AGORA2 Citrobacter nov ERR2221352: Aminosugar metabolism
Organism: Citrobacter nov ERR2221352
15 reactions and 13 genes.

1. N-Acetylglucosamine Kinase (ACGAMK), EC 2.7.1.59
   N-acetyl-D-glucosamine + ATP -> N-acetyl-D-glucosamine 6-phosphate(2-) + ADP + H+  (cytosol)

2. N-Acetylglucosamine-6-Phosphate Deacetylase (AGDC), EC 3.5.1.25
   N-acetyl-D-glucosamine 6-phosphate(2-) + H2O -> Acetate + D-Glucosamine 6-phosphate  (cytosol)
   Genes: ERR2221352.contigs.RAST.CDS.1906

3. Glucosamine-6-Phosphate Deaminase (G6PDA), EC 3.5.99.6
   D-Glucosamine 6-phosphate + H2O -> D-Fructose 6-phosphate + Ammonium  (cytosol)
   Genes: ERR2221352.contigs.RAST.CDS.1905

4. Glutamine-Fructose-6-Phosphate Transaminase (GF6PTA), EC 2.6.1.16
   D-Fructose 6-phosphate + L-glutamine -> D-Glucosamine 6-phosphate + L-glutamate  (cytosol)
   Genes: ERR2221352.contigs.RAST.CDS.1430

5. N-acetylmannosamine 6-phosphate epimerase (AMANAPEr), EC 5.1.3.9
   N-acetyl-D-mannosamine 6-phosphate(2-) <-> N-acetyl-D-glucosamine 6-phosphate(2-)  (cytosol)
   Genes: ERR2221352.contigs.RAST.CDS.3769

6. N-Acetylneuraminate lyase (ACNML), EC 4.1.3.3
   N-acetylneuraminate -> N-acetyl-D-mannosamine + Pyruvate  (cytosol)
   Genes: ERR2221352.contigs.RAST.CDS.1077

7. N-Acetyl-D-Mannosamine Kinase (AMANK), EC 2.7.1.60
   N-acetyl-D-mannosamine + ATP -> N-acetyl-D-mannosamine 6-phosphate(2-) + ADP + H+  (cytosol)
   Genes: ERR2221352.contigs.RAST.CDS.1075

8. UDP-N-acetyl-D-glucosamine 2-epimerase (Hydrolysis) (UAG2EMA), EC 3.2.1.183, 5.1.3.14, 5.1.3.7
   H2O + UDP-N-acetyl-alpha-D-glucosamine(2-) <-> N-acetyl-D-mannosamine + H+ + UDP  (cytosol)
   Genes: ERR2221352.contigs.RAST.CDS.294

9. Hexokinase (D-Glucosamine:ATP) (HEX10), EC 2.7.1.1, 2.7.1.8
   ATP + D-Glucosamine -> ADP + D-Glucosamine 6-phosphate + H+  (cytosol)

10. UDP-N-Acetylglucosamine Diphosphorylase (UAGDP), EC 2.7.7.23
   N-Acetyl-D-glucosamine 1-phosphate + H+ + UTP -> Diphosphate + UDP-N-acetyl-alpha-D-glucosamine(2-)  (cytosol)
   Genes: ERR2221352.contigs.RAST.CDS.1431 and ERR2221352.contigs.RAST.CDS.1431

11. UDP-N-acetylglucosamine 2-epimerase (UAG2E), EC 5.1.3.14
   UDP-N-acetyl-alpha-D-glucosamine(2-) <-> UDP-N-acetyl-D-mannosamine  (cytosol)
   Genes: ERR2221352.contigs.RAST.CDS.294

12. UDP-N-acetyl-D-mannosamine oxidoreductase (UACMAMO), EC 1.1.1.336
   H2O + 2 NAD+ + UDP-N-acetyl-D-mannosamine -> 3 H+ + 2 NADH + UDP-N-acetyl-D-mannosaminouronate  (cytosol)
   Genes: ERR2221352.contigs.RAST.CDS.295

13. UDP-N-Acetylglucosamine 4-Epimerase (UAG4E), EC 5.1.3.7
   UDP-N-acetyl-alpha-D-glucosamine(2-) <-> UDP-N-acetyl-D-galactosamine(2-)  (cytosol)
   Genes: ERR2221352.contigs.RAST.CDS.1823 or (ERR2221352.contigs.RAST.CDS.1823 or ERR2221352.contigs.RAST.CDS.414)

14. UDP-N-acetylglucosamine acyltransferase (UAGAAT), EC 2.3.1.129
   (R)-3-Hydroxytetradecanoyl-[acyl-carrier protein] + UDP-N-acetyl-alpha-D-glucosamine(2-) <-> acyl carrier protein + UDP-3-O-(3-hydroxytetradecanoyl)-N-acetylglucosamine  (cytosol)
   Genes: ERR2221352.contigs.RAST.CDS.2338

15. UDP-N-acetylglucosamine 1-carboxyvinyltransferase (EC 2.5.1.7) (UAGCVT_r)
   Phosphoenolpyruvate + UDP-N-acetyl-alpha-D-glucosamine(2-) <-> phosphate + UDP-N-acetyl-3-O-(1-carboxyvinyl)-D-glucosamine  (cytosol)
   Genes: ERR2221352.contigs.RAST.CDS.1047